Glycine, serine, alanine, and threonine metabolism in Shigella flexneri K 304
Subsystem of AGORA2 Shigella flexneri K 304, a genome-scale metabolic model of Shigella flexneri K 304, version 2.01. It holds 18 reactions and 23 genes.

1. aspartate kinase, irreversible
   L-aspartate + ATP → 4-Phospho-L-aspartate + ADP  (cytosol)
   Genes: 766149.3.109.peg or 766149.3.4131.peg or 766149.3.4311.peg

2. aspartate-semialdehyde dehydrogenase, EC 1.2.1.11
   L-Aspartate 4-semialdehyde + Nicotinamide adenine dinucleotide phosphate + hydrogenphosphate ⇌ 4-Phospho-L-aspartate + proton + Nicotinamide adenine dinucleotide phosphate - reduced  (cytosol)
   Genes: 766149.3.4951_2.peg

3. Choline sulfate sulfohydrolase, EC 3.1.6.6
   Choline sulfate + Water → Choline + proton + sulfate  (cytosol)
   Genes: SFK304_RS22640

4. homoserine dehydrogenase (NADH), EC 1.1.1.3
   L-homoserine + Nicotinamide adenine dinucleotide ⇌ L-Aspartate 4-semialdehyde + proton + Nicotinamide adenine dinucleotide - reduced  (cytosol)
   Genes: 766149.3.109_1.peg or 766149.3.4311_1.peg

5. homoserine dehydrogenase (NADPH), EC 1.1.1.3
   L-homoserine + Nicotinamide adenine dinucleotide phosphate ⇌ L-Aspartate 4-semialdehyde + proton + Nicotinamide adenine dinucleotide phosphate - reduced  (cytosol)
   Genes: 766149.3.109.peg or 766149.3.4311.peg

6. homoserine kinase, EC 2.7.1.39
   ATP + L-homoserine → ADP + proton + O-phosphonato-L-homoserine(2-)  (cytosol)
   Genes: 766149.3.110_6.peg

7. Threonine Synthase, EC 4.2.3.1
   Water + O-phosphonato-L-homoserine(2-) → hydrogenphosphate + L-threonine  (cytosol)
   Genes: 766149.3.111.peg

8. Threonine aldolase
   L-threonine → Acetaldehyde + Glycine  (cytosol)
   Genes: 766149.3.1021.peg

9. glycine-cleavage complex, EC 1.4.4.2
   Glycine + proton + Lipoylprotein → S-Aminomethyldihydrolipoylprotein + Carbon dioxide  (cytosol)
   Genes: SFK304_RS17815

10. glycine cleavage complex, EC 2.1.2.10
   S-Aminomethyldihydrolipoylprotein + 5,6,7,8-Tetrahydrofolate → Dihydrolipolprotein + 5,10-Methylenetetrahydrofolate + Ammonium  (cytosol)
   Genes: SFK304_RS17820 and SFK304_RS17825

11. glycine-cleavage complex, EC 1.8.1.4
   Dihydrolipolprotein + Nicotinamide adenine dinucleotide → proton + Lipoylprotein + Nicotinamide adenine dinucleotide - reduced  (cytosol)
   Genes: SFK304_RS01145 or (SFK304_RS17815 and SFK304_RS17820) or (unknown gene and SFK304_RS17820 and unknown gene)

12. Glycine Hydroxymethyltransferase, Reversible, EC 2.1.2.1
   L-serine + 5,6,7,8-Tetrahydrofolate ⇌ Glycine + Water + 5,10-Methylenetetrahydrofolate  (cytosol)
   Genes: 766149.3.3320.peg

13. glycine C-acetyltransferase, EC 2.3.1.29
   Acetyl-CoA + Glycine ⇌ L-2-amino-3-oxobutanoic acid + Coenzyme A  (cytosol)
   Genes: 766149.3.3761_5.peg or 766149.3.4705_4.peg

14. L-threonine dehydrogenase, EC 1.1.1.103
   Nicotinamide adenine dinucleotide + L-threonine → L-2-amino-3-oxobutanoic acid + proton + Nicotinamide adenine dinucleotide - reduced  (cytosol)
   Genes: 766149.3.4706.peg

15. L-Threonine Deaminase, EC 4.3.1.19
   L-threonine → 2-Oxobutanoate + Ammonium  (cytosol)
   Genes: 766149.3.3912_2.peg or 766149.3.4468_3.peg

16. Phosphoserine Transaminase, EC 2.6.1.52
   3-phosphonatooxypyruvate(3-) + L-glutamate → 2-Oxoglutarate + O-Phospho-L-serine  (cytosol)
   Genes: 766149.3.1196_2.peg

17. Phosphoserine Phosphatase (L-Serine), EC 3.1.3.3
   Water + O-Phospho-L-serine → hydrogenphosphate + L-serine  (cytosol)
   Genes: 766149.3.93_4.peg

18. d_Serine deaminase, EC 4.3.1.18
   D-serine → Ammonium + Pyruvate  (cytosol)
   Genes: SFK304_RS15255

Genes: 766149.3.4951_2.peg, 766149.3.109.peg, 766149.3.4131.peg, 766149.3.4311.peg, SFK304_RS22640, SFK304_RS17815, SFK304_RS17820, SFK304_RS17825, SFK304_RS01145, 766149.3.3320.peg, 766149.3.3761_5.peg, 766149.3.4705_4.peg, 766149.3.109_1.peg, 766149.3.4311_1.peg, 766149.3.110_6.peg, 766149.3.1196_2.peg, 766149.3.93_4.peg, SFK304_RS15255, 766149.3.1021.peg, 766149.3.4706.peg, 766149.3.3912_2.peg, 766149.3.4468_3.peg, 766149.3.111.peg